map00780 in an organism or community that the file does not name
Subsystem of A1 (SystemsBioinformatics/pub-data), a genome-scale metabolic model of an organism or community that the file does not name. It holds 28 reactions and 8 genes.

- NADPH + H+ + Trans-3-cis-5-dodecenoyl-[acyl-carrier protein] -> Cis-dodec-5-enoyl-[acyl-carrier protein] (n-C12:1) + NADP+ in the cytosol. Enoyl-[acyl-carrier-protein] reductase (NADPH) (n-C12:1) (EC 1.3.1.10), encoded by BP3215.
- 3-Hydroxypimeloyl-[acyl-carrier protein] methyl ester -> H2O + Enoylpimeloyl-[acyl-carrier protein] methyl ester in the cytosol. 3-Oxo-pimeloyl-[ACP] methyl ester dehydratase (EC 4.2.1.59), encoded by BP1430.
- Enoylpimeloyl-[acyl-carrier protein] methyl ester + H+ + NADPH -> Pimeloyl-[acyl-carrier protein] methyl ester + NADP+ in the cytosol. Enoylpimeloyl-[ACP] methyl ester reductase (EC 1.3.1.10), encoded by BP3215.
- H+ + 3-oxo-cis-dodec-5-enoyl-[acyl-carrier protein] + NADPH -> (R)-3-hydroxy-cis-dodec-5-enoyl-[acyl-carrier protein] + NADP+ in the cytosol. 3-oxoacyl-[acyl-carrier-protein] reductase (n-C12:1) (EC 1.1.1.100), encoded by BP2441.
- H+ + 3-oxo-cis-myristol-7-eoyl-[acyl-carrier protein] + NADPH -> (R)-3-hydroxy-cis-myristol-7-eoyl-[acyl-carrier protein] + NADP+ in the cytosol. 3-oxoacyl-[acyl-carrier-protein] reductase (n-C14:1) (EC 1.1.1.100), encoded by BP2441.
- NADPH + Trans-3-cis-11-vacceoyl-[acyl-carrier protein] + H+ -> NADP+ + Cis-octadec-11-enoyl-[acyl-carrier protein] (n-C18:1) in the cytosol. Enoyl-[acyl-carrier-protein] reductase (NADPH) (n-C18:1) (EC 1.3.1.10), encoded by BP3215.
- H+ + NADPH + 3-oxo-cis-palm-9-eoyl-[acyl-carrier protein] -> (R)-3-hydroxy-cis-palm-9-eoyl-[acyl-carrier protein] + NADP+ in the cytosol. 3-oxoacyl-[acyl-carrier-protein] reductase (n-C16:1) (EC 1.1.1.100), encoded by BP2441.
- H+ + NADPH + Trans-3-cis-9-palmitoleoyl-[acyl-carrier protein] -> Cis-hexadec-9-enoyl-[acyl-carrier protein] (n-C16:1) + NADP+ in the cytosol. Enoyl-[acyl-carrier-protein] reductase (NADPH) (n-C16:1) (EC 1.3.1.10), encoded by BP3215.
- H+ + Malonyl-[acyl-carrier protein] + Cis-hexadec-9-enoyl-[acyl-carrier protein] (n-C16:1) -> 3-oxo-cis-vacc-11-enoyl-[acyl-carrier protein] + CO2 + Acyl carrier protein in the cytosol. 3-oxoacyl-[acyl-carrier-protein] synthase (n-C18:1) (EC 2.3.1.179), encoded by BP2439.
- H+ + NADPH + 3-oxo-cis-vacc-11-enoyl-[acyl-carrier protein] -> (R)-3-hydroxy-cis-vacc-11-enoyl-[acyl-carrier protein] + NADP+ in the cytosol. 3-oxoacyl-[acyl-carrier-protein] reductase (n-C18:1) (EC 1.1.1.100), encoded by BP2441.
- L-Alanine + Pimeloyl-[acyl-carrier protein] -> 8-Amino-7-oxononanoate + Acyl carrier protein + CO2 in the cytosol. 8-amino-7-oxononanoate synthase (EC 2.3.1.47), encoded by BP2164.
- 8-Amino-7-oxononanoate + S-Adenosyl-L-methionine <-> S-Adenosyl-4-methylthio-2-oxobutanoate + 7,8-Diaminononanoate in the cytosol. Adenosylmethionine-8-amino-7-oxononanoate transaminase (EC 2.6.1.62), encoded by BP2165.
- ATP C10H12N5O13P3 + 7,8-Diaminononanoate + CO2 -> ADP C10H12N5O10P2 + Dethiobiotin + Phosphate + 3 H+ in the cytosol. Dethiobiotin synthase (EC 6.3.3.3), encoded by BP2162.
- (R)-3-Hydroxyhexanoyl-[acyl-carrier protein] -> Trans-Hex-2-enoyl-[acyl-carrier protein] + H2O in the cytosol. 3-hydroxyacyl-[acyl-carrier-protein] dehydratase (n-C6:0) (EC 2.3.1.-, 2.3.1.85, 2.3.1.86), encoded by BP1430.
- (R)-3-Hydroxyoctanoyl-[acyl-carrier protein] -> Trans-Oct-2-enoyl-[acyl-carrier protein] + H2O in the cytosol. 3-hydroxyacyl-[acyl-carrier-protein] dehydratase (n-C8:0) (EC 2.3.1.-, 2.3.1.85, 2.3.1.86), encoded by BP1430.
- H+ + NADPH + Trans-octadec-2-enoyl-[acyl-carrier protein] -> Octadecanoyl-ACP (n-C18:0ACP) + NADP+ in the cytosol. Enoyl-[acyl-carrier-protein] reductase (NADPH) (n-C18:0) (EC 1.3.1.10), encoded by BP3215.
- NADPH + H+ + Acetoacetyl-ACP <-> (3R)-3-Hydroxyacyl-[acyl-carrier protein] + NADP+ in the cytosol. 3-oxoacyl-[acyl-carrier-protein] reductase (n-C4:0) (EC 1.1.1.100), encoded by BP2441.
- (R)-3-Hydroxytetradecanoyl-[acyl-carrier protein] -> H2O + Trans-Tetradec-2-enoyl-[acyl-carrier protein] in the cytosol. 3-hydroxyacyl-[acyl-carrier-protein] dehydratase (n-C14:0) (EC 2.3.1.-, 2.3.1.85, 2.3.1.86), encoded by BP1430.
- R-3-hydroxypalmitoyl-[acyl-carrier protein] -> Trans-Hexadec-2-enoyl-[acyl-carrier protein] + H2O in the cytosol. 3-hydroxyacyl-[acyl-carrier-protein] dehydratase (n-C16:0) (EC 2.3.1.-, 2.3.1.85, 2.3.1.86), encoded by BP1430.
- H+ + NADPH + Trans-Hexadec-2-enoyl-[acyl-carrier protein] -> NADP+ + Palmitoyl-ACP (n-C16:0ACP) in the cytosol. Enoyl-[acyl-carrier-protein] reductase (NADPH) (n-C16:0) (EC 1.3.1.10), encoded by BP3215.
- Palmitoyl-ACP (n-C16:0ACP) + H+ + Malonyl-[acyl-carrier protein] -> CO2 + Acyl carrier protein + 3-Oxooctadecanoyl-[acyl-carrier protein] in the cytosol. 3-oxoacyl-[acyl-carrier-protein] synthase (n-C18:0) (EC 2.3.1.41), encoded by BP2439.
- 3-Oxooctadecanoyl-[acyl-carrier protein] + NADPH + H+ <-> (R)-3-Hydroxyoctadecanoyl-[acyl-carrier protein] + NADP+ in the cytosol. 3-oxoacyl-[acyl-carrier-protein] reductase (n-C18:0) (EC 1.1.1.100), encoded by BP2441.
- (R)-3-Hydroxydecanoyl-[acyl-carrier protein] -> H2O + Trans-Dec-2-enoyl-[acyl-carrier protein] in the cytosol. 3-hydroxyacyl-[acyl-carrier-protein] dehydratase (n-C10:0) (EC 2.3.1.-, 2.3.1.85, 2.3.1.86), encoded by BP1430.
- NADPH + H+ + Trans-3-cis-7-myristoleoyl-[acyl-carrier protein] -> Cis-tetradec-7-enoyl-[acyl-carrier protein] (n-C14:1) + NADP+ in the cytosol. Enoyl-[acyl-carrier-protein] reductase (NADPH) (n-C14:1) (EC 1.3.1.10), encoded by BP3215.
- 3-Hydroxyglutaryl-[acyl-carrier protein] methyl ester -> Enoylglutaryl-[acyl-carrier protein] methyl ester + H2O in the cytosol. 3-Oxo-glutaryl-[ACP] methyl ester dehydratase (EC 4.2.1.59), encoded by BP1430.
- NADPH + H+ + Enoylglutaryl-[acyl-carrier protein] methyl ester -> NADP+ + Glutaryl-[acyl-carrier protein] methyl ester in the cytosol. Enoylglutaryl-[ACP] methyl ester reductase (EC 1.3.1.10), encoded by BP3215.
- NADPH + D-biotin d-sulfoxide + H+ -> Biotin + NADP+ + H2O in the cytosol. Biotin sulfoxide reductase (EC 1.-.-.-), encoded by BP0675.
- (R)-3-Hydroxydodecanoyl-[acyl-carrier protein] -> H2O + Trans-Dodec-2-enoyl-[acyl-carrier protein] in the cytosol. 3-hydroxyacyl-[acyl-carrier-protein] dehydratase (n-C12:0) (EC 2.3.1.-, 2.3.1.85, 2.3.1.86), encoded by BP1430.